Carbon metabolism - Streptomyces mobaraensis
KEGG pathway smob01200
Organism: Streptomyces mobaraensis (Prokaryotes > Bacteria > Actinomycetota > Streptomyces)
Derived from the reference map by orthology, which does not show that the pathway is active here.
Only part of this genome's gene assignments is listed here.
Class: Pathway map

Carbon metabolism is the most basic aspect of life. This map presents an overall view of central carbon metabolism, where the number of carbons is shown for each compound denoted by a circle, excluding a cofactor (CoA, CoM, THF, or THMPT) that is replaced by an asterisk. The map contains carbon utilization pathways of glycolysis (map00010), pentose phosphate pathway (map00030), and citrate cycle (map00020), and six known carbon fixation pathways (map00710 and map00720) as well as some pathways of methane metabolism (map00680). The six carbon fixation pathways are: (1) reductive pentose phosphate cycle (Calvin cycle) in plants and cyanobacteria that perform oxygenic photosynthesis, (2) reductive citrate cycle in photosynthetic green sulfur bacteria and some chemolithoautotrophs, (3) 3-hydroxypropionate bi-cycle in photosynthetic green nonsulfur bacteria, two variants of 4-hydroxybutyrate pathways in Crenarchaeota called (4) hydroxypropionate-hydroxybutyrate cycle and (5) dicarboxylate-hydroxybutyrate cycle, and (6) reductive acetyl-CoA pathway in methanogenic bacteria.

Pentose phosphate pathway (Pentose phosphate cycle) (module M00004, complete in this genome)
1) beta-D-Glucose 6-phosphate => D-Glucono-1,5-lactone 6-phosphate. beta-D-Glucose 6-phosphate + NADP+ <=> D-Glucono-1,5-lactone 6-phosphate + NADPH + H+ (R02736, EC 1.1.1.363, 1.1.1.49). Catalysed by glucose-6-phosphate 1-dehydrogenase: J7W19_07490. Alternatively: beta-D-Glucose 6-phosphate + NAD+ <=> D-Glucono-1,5-lactone 6-phosphate + NADH + H+ (R10907, EC 1.1.1.363). Catalysed by glucose-6-phosphate 1-dehydrogenase: J7W19_07490.
2) D-Glucono-1,5-lactone 6-phosphate => 6-Phospho-D-gluconate. D-Glucono-1,5-lactone 6-phosphate + H2O <=> 6-Phospho-D-gluconate (R02035, EC 3.1.1.31). Catalysed by 6-phosphogluconolactonase: pgl (J7W19_07500).
3) 6-Phospho-D-gluconate => D-Ribulose 5-phosphate. 6-Phospho-D-gluconate + NADP+ <=> D-Ribulose 5-phosphate + CO2 + NADPH + H+ (R01528, EC 1.1.1.44). Catalysed by 6-phosphogluconate dehydrogenase: gnd (J7W19_16085). Alternatively: 6-Phospho-D-gluconate + NAD+ <=> D-Ribulose 5-phosphate + CO2 + NADH + H+ (R10221, EC 1.1.1.343). Catalysed by 6-phosphogluconate dehydrogenase: gnd.
4) D-Ribulose 5-phosphate <=> D-Xylulose 5-phosphate (R01529, EC 5.1.3.1). Catalysed by ribulose-phosphate 3-epimerase: rpe (J7W19_04855).
5) From the product of step 3: D-Ribulose 5-phosphate <=> D-Ribose 5-phosphate. D-Ribose 5-phosphate <=> D-Ribulose 5-phosphate (R01056, EC 5.3.1.6). Catalysed by ribose 5-phosphate isomerase B: J7W19_10700.
6) D-Ribose 5-phosphate + D-Xylulose 5-phosphate <=> Sedoheptulose 7-phosphate + D-Glyceraldehyde 3-phosphate. Sedoheptulose 7-phosphate + D-Glyceraldehyde 3-phosphate <=> D-Ribose 5-phosphate + D-Xylulose 5-phosphate (R01641, EC 2.2.1.1). Catalysed by transketolase: J7W19_07480.
7) Sedoheptulose 7-phosphate + D-Glyceraldehyde 3-phosphate <=> D-Erythrose 4-phosphate + D-Fructose 6-phosphate (R08575, EC 2.2.1.2). Catalysed by transaldolase: tal (J7W19_07485), J7W19_24635.
8) D-Erythrose 4-phosphate + D-Xylulose 5-phosphate <=> D-Fructose 6-phosphate + D-Glyceraldehyde 3-phosphate. D-Fructose 6-phosphate + D-Glyceraldehyde 3-phosphate <=> D-Erythrose 4-phosphate + D-Xylulose 5-phosphate (R01067, EC 2.2.1.1). Catalysed by transketolase: J7W19_07480.
9) D-Fructose 6-phosphate <=> alpha-D-Glucose 6-phosphate. alpha-D-Glucose 6-phosphate <=> D-Fructose 6-phosphate (R13199, EC 5.3.1.9). Catalysed by glucose-6-phosphate isomerase: pgi (J7W19_07505).
10) alpha-D-Glucose 6-phosphate <=> beta-D-Glucose 6-phosphate (R02739, EC 5.3.1.9). Catalysed by glucose-6-phosphate isomerase: pgi.

Glycolysis (Embden-Meyerhof pathway), glucose => pyruvate (module M00001, complete in this genome)
1) alpha-D-Glucose => alpha-D-Glucose 6-phosphate. ATP + alpha-D-Glucose <=> ADP + alpha-D-Glucose 6-phosphate (R01786, EC 2.7.1.2). Catalysed by glucokinase: J7W19_03700, J7W19_08390, J7W19_18920, J7W19_25830. Alternatively: Polyphosphate + alpha-D-Glucose <=> Polyphosphate + alpha-D-Glucose 6-phosphate (R02189, EC 2.7.1.63). Catalysed by polyphosphate glucokinase: J7W19_20795.
2) alpha-D-Glucose 6-phosphate <=> D-Fructose 6-phosphate. Reaction R13199 (pgi), as in step 9 of module M00004.
3) D-Fructose 6-phosphate => D-Fructose 1,6-bisphosphate. ATP + D-Fructose 6-phosphate <=> ADP + D-Fructose 1,6-bisphosphate (R00756, EC 2.7.1.11). Catalysed by ATP-dependent phosphofructokinase / diphosphate-dependent phosphofructokinase: J7W19_08355, J7W19_22495, J7W19_30475.
4) D-Fructose 1,6-bisphosphate <=> Glycerone phosphate + D-Glyceraldehyde 3-phosphate (R01068, EC 4.1.2.13). Catalysed by fructose-bisphosphate aldolase, class II: fbaA (J7W19_15230), J7W19_18905.
5) Glycerone phosphate <=> D-Glyceraldehyde 3-phosphate. D-Glyceraldehyde 3-phosphate <=> Glycerone phosphate (R01015, EC 5.3.1.1). Catalysed by triosephosphate isomerase (TIM): J7W19_07520.
6) D-Glyceraldehyde 3-phosphate <=> 3-Phospho-D-glyceroyl phosphate. D-Glyceraldehyde 3-phosphate + Orthophosphate + NAD+ <=> 3-Phospho-D-glyceroyl phosphate + NADH + H+ (R01061, EC 1.2.1.12). Catalysed by glyceraldehyde 3-phosphate dehydrogenase (phosphorylating): gap (J7W19_07530), J7W19_27980.
7) 3-Phospho-D-glyceroyl phosphate <=> 3-Phospho-D-glycerate. ATP + 3-Phospho-D-glycerate <=> ADP + 3-Phospho-D-glyceroyl phosphate (R01512, EC 2.7.2.3). Catalysed by phosphoglycerate kinase: J7W19_07525.
8) 3-Phospho-D-glycerate <=> 2-Phospho-D-glycerate. 2-Phospho-D-glycerate <=> 3-Phospho-D-glycerate (R01518, EC 5.4.2.11). Catalysed by 2,3-bisphosphoglycerate-dependent phosphoglycerate mutase: J7W19_18715.
9) 2-Phospho-D-glycerate <=> Phosphoenolpyruvate. 2-Phospho-D-glycerate <=> Phosphoenolpyruvate + H2O (R00658, EC 4.2.1.11). Catalysed by enolase 1/2/3: eno (J7W19_12675).
10) Phosphoenolpyruvate => Pyruvate. ATP + Pyruvate <=> ADP + Phosphoenolpyruvate (R00200, EC 2.7.1.40). Catalysed by pyruvate kinase: pyk (J7W19_07735), pyk (J7W19_22480).

Citrate cycle, second carbon oxidation, 2-oxoglutarate => oxaloacetate (module M00011, complete in this genome)
1) 2-Oxoglutarate + Enzyme N6-(lipoyl)lysine => [Dihydrolipoyllysine-residue succinyltransferase] S-succinyldihydrolipoyllysine. 2-Oxoglutarate + Thiamin diphosphate <=> 3-Carboxy-1-hydroxypropyl-ThPP + CO2 (R00621, EC 1.2.4.2). Catalysed by multifunctional 2-oxoglutarate metabolism enzyme: J7W19_21955. Then: 3-Carboxy-1-hydroxypropyl-ThPP + Enzyme N6-(lipoyl)lysine <=> [Dihydrolipoyllysine-residue succinyltransferase] S-succinyldihydrolipoyllysine + Thiamin diphosphate (R03316, EC 1.2.4.2). Catalysed by multifunctional 2-oxoglutarate metabolism enzyme: J7W19_21955. Alternatively: 2-Oxoglutarate + Enzyme N6-(lipoyl)lysine <=> [Dihydrolipoyllysine-residue succinyltransferase] S-succinyldihydrolipoyllysine + CO2 (R01700, EC 1.2.4.2). Catalysed by multifunctional 2-oxoglutarate metabolism enzyme: J7W19_21955.
2) [Dihydrolipoyllysine-residue succinyltransferase] S-succinyldihydrolipoyllysine => Succinyl-CoA + Enzyme N6-(dihydrolipoyl)lysine. Succinyl-CoA + Enzyme N6-(dihydrolipoyl)lysine <=> CoA + [Dihydrolipoyllysine-residue succinyltransferase] S-succinyldihydrolipoyllysine (R02570, EC 2.3.1.61). Catalysed by multifunctional 2-oxoglutarate metabolism enzyme: J7W19_21955.
3) Enzyme N6-(dihydrolipoyl)lysine => Enzyme N6-(lipoyl)lysine. Enzyme N6-(dihydrolipoyl)lysine + NAD+ <=> Enzyme N6-(lipoyl)lysine + NADH + H+ (R07618, EC 1.8.1.4). Catalysed by dihydrolipoyl dehydrogenase: lpdA (J7W19_08655), lpdA (J7W19_25165).
Alternative to steps 1-2: 2-Oxoglutarate <=> Succinyl-CoA. 2 Reduced ferredoxin + Succinyl-CoA + CO2 + 2 H+ <=> 2 Oxidized ferredoxin + 2-Oxoglutarate + CoA (R01197, EC 1.2.7.11, 1.2.7.3). Catalysed by 2-oxoglutarate/2-oxoacid ferredoxin oxidoreductase subunit alpha: J7W19_14205; 2-oxoglutarate/2-oxoacid ferredoxin oxidoreductase subunit beta: J7W19_14210.
4) Succinyl-CoA <=> Succinate. ATP + Succinate + CoA <=> ADP + Orthophosphate + Succinyl-CoA (R00405, EC 6.2.1.5). Catalysed by succinyl-CoA synthetase alpha subunit: sucD (J7W19_19710); succinyl-CoA synthetase beta subunit: sucC (J7W19_19705).
5) Succinate <=> Fumarate. Quinone + Succinate <=> Hydroquinone + Fumarate (R02164, EC 1.3.5.1). Catalysed by succinate dehydrogenase flavoprotein subunit: J7W19_11060, J7W19_19980, J7W19_20870; succinate dehydrogenase iron-sulfur subunit: J7W19_11065, J7W19_19975, J7W19_20865; succinate dehydrogenase membrane anchor subunit: J7W19_19985.
6) Fumarate <=> (S)-Malate. (S)-Malate <=> Fumarate + H2O (R01082, EC 4.2.1.2). Catalysed by fumarate hydratase, class I: J7W19_20745; fumarate hydratase, class II: J7W19_20735.
7) (S)-Malate <=> Oxaloacetate. (S)-Malate + NAD+ <=> Oxaloacetate + NADH + H+ (R00342, EC 1.1.1.37). Catalysed by malate dehydrogenase: J7W19_19765.

Glyoxylate cycle (module M00012, complete in this genome)
1) Acetyl-CoA + Oxaloacetate <=> Citrate. Citrate + CoA <=> Acetyl-CoA + H2O + Oxaloacetate (R00351, EC 2.3.3.1). Catalysed by citrate synthase: J7W19_11245, J7W19_19470.
2) Citrate => cis-Aconitate. Citrate <=> cis-Aconitate + H2O (R01325, EC 4.2.1.3). Catalysed by aconitate hydratase A / 2-methylisocitrate dehydratase: acnA (J7W19_24870).
3) cis-Aconitate => Isocitrate. Isocitrate <=> cis-Aconitate + H2O (R01900, EC 4.2.1.3). Catalysed by aconitate hydratase A / 2-methylisocitrate dehydratase: acnA.
4) Isocitrate => Glyoxylate. Isocitrate <=> Succinate + Glyoxylate (R00479, EC 4.1.3.1). Catalysed by isocitrate/methylisocitrate lyase: aceA (J7W19_06190), aceA (J7W19_28105).
5) Acetyl-CoA + Glyoxylate <=> (S)-Malate. (S)-Malate + CoA <=> Acetyl-CoA + H2O + Glyoxylate (R00472, EC 2.3.3.9). Catalysed by malate synthase: J7W19_25735, aceB (J7W19_28110).
6) (S)-Malate <=> Oxaloacetate. Reaction R00342 (J7W19_19765), as in step 7 of module M00011.

Glycine cleavage system (module M00621, complete in this genome)
1) Glycine + Lipoylprotein <=> [Protein]-S8-aminomethyldihydrolipoyllysine + CO2 (R03425, EC 1.4.4.2). Catalysed by glycine cleavage system P protein (glycine dehydrogenase): gcvP (J7W19_04145).
2) [Protein]-S8-aminomethyldihydrolipoyllysine + Tetrahydrofolate <=> Dihydrolipoylprotein + 5,10-Methylenetetrahydrofolate + Ammonia (R04125, EC 2.1.2.10). Catalysed by glycine cleavage system T protein (aminomethyltransferase): gcvT (J7W19_22770).
3) Dihydrolipoylprotein => Lipoylprotein. Dihydrolipoylprotein + NAD+ <=> Lipoylprotein + NADH + H+ (R03815, EC 1.8.1.4). Catalysed by dihydrolipoyl dehydrogenase: lpdA.
4) From the substrate of step 2: Glycine + Tetrahydrofolate => Ammonia + 5,10-Methylenetetrahydrofolate. Glycine + Tetrahydrofolate + NAD+ <=> 5,10-Methylenetetrahydrofolate + Ammonia + CO2 + NADH + H+ (R01221, EC 1.4.1.27). Catalysed by glycine cleavage system P protein (glycine dehydrogenase): gcvP; dihydrolipoyl dehydrogenase: lpdA; glycine cleavage system T protein (aminomethyltransferase): gcvT; glycine cleavage system H protein: gcvH (J7W19_22765).

Serine biosynthesis, glycerate-3P => serine (module M00020, complete in this genome)
1) 3-Phospho-D-glycerate => 3-Phosphonooxypyruvate. 3-Phospho-D-glycerate + NAD+ <=> 3-Phosphonooxypyruvate + NADH + H+ (R01513, EC 1.1.1.95). Catalysed by D-3-phosphoglycerate dehydrogenase / 2-oxoglutarate reductase: J7W19_23030.
2) 3-Phosphonooxypyruvate => O-Phospho-L-serine. O-Phospho-L-serine + 2-Oxoglutarate <=> 3-Phosphonooxypyruvate + L-Glutamate (R04173, EC 2.6.1.52). Catalysed by phosphoserine aminotransferase: serC (J7W19_19345), serC (J7W19_29570), J7W19_30345.
3) O-Phospho-L-serine => L-Serine. O-Phospho-L-serine + H2O <=> L-Serine + Orthophosphate (R00582, EC 3.1.3.3). Catalysed by phosphoserine phosphatase: serB (J7W19_06930).

Citrate cycle, first carbon oxidation, oxaloacetate => 2-oxoglutarate (module M00010, complete in this genome)
1) Oxaloacetate + Acetyl-CoA <=> Citrate. Reaction R00351 (J7W19_11245, J7W19_19470), as in step 1 of module M00012.
2) Citrate => Isocitrate. Reaction R01325 (acnA), as in step 2 of module M00012. Then: Reaction R01900 (acnA), as in step 3 of module M00012. Alternatively: Citrate <=> Isocitrate (R01324, EC 4.2.1.3). Catalysed by aconitate hydratase A / 2-methylisocitrate dehydratase: acnA.
3) Isocitrate => 2-Oxoglutarate. Isocitrate + NADP+ <=> Oxalosuccinate + NADPH + H+ (R01899, EC 1.1.1.42). Catalysed by isocitrate dehydrogenase: J7W19_28050. Then: Oxalosuccinate <=> 2-Oxoglutarate + CO2 (R00268, EC 1.1.1.42). Catalysed by isocitrate dehydrogenase: J7W19_28050. Alternatively: Isocitrate + NADP+ <=> 2-Oxoglutarate + CO2 + NADPH + H+ (R00267, EC 1.1.1.42). Catalysed by isocitrate dehydrogenase: J7W19_28050.

Propanoyl-CoA metabolism, propanoyl-CoA => succinyl-CoA (module M00741, complete in this genome)
1) Propanoyl-CoA => (S)-Methylmalonyl-CoA. ATP + Propanoyl-CoA + HCO3- <=> ADP + Orthophosphate + (S)-Methylmalonyl-CoA (R01859, EC 6.4.1.3). Catalysed by acetyl-CoA/propionyl-CoA/long-chain acyl-CoA carboxylase, biotin carboxylase, biotin carboxyl carrier protein: J7W19_20320; propionyl-CoA/long-chain acyl-CoA carboxylase carboxyl transferase subunit: J7W19_20345; acyl-CoA carboxylase epsilon subunit: J7W19_20340.
2) (S)-Methylmalonyl-CoA => (R)-Methylmalonyl-CoA. (R)-Methylmalonyl-CoA <=> (S)-Methylmalonyl-CoA (R02765, EC 5.1.99.1). Catalysed by methylmalonyl-CoA/ethylmalonyl-CoA epimerase: mce (J7W19_22380).
3) (R)-Methylmalonyl-CoA <=> Succinyl-CoA (R00833, EC 5.4.99.2). Catalysed by methylmalonyl-CoA mutase: scpA (J7W19_03920), mutA (J7W19_03925); methylmalonyl-CoA mutase, N-terminal domain: J7W19_20020.

Phosphate acetyltransferase-acetate kinase pathway, acetyl-CoA => acetate (module M00579, complete in this genome)
1) Acetyl-CoA <=> Acetyl phosphate. Acetyl-CoA + Orthophosphate <=> CoA + Acetyl phosphate (R00230, EC 2.3.1.8). Catalysed by phosphate acetyltransferase: pta (J7W19_22490).
2) Acetyl phosphate <=> Acetate. ATP + Acetate <=> ADP + Acetyl phosphate (R00315, EC 2.7.2.1). Catalysed by acetate kinase: J7W19_22485.

Reductive pentose phosphate cycle (Calvin cycle) (module M00165, partly present)
1) CO2 + D-Ribulose 1,5-bisphosphate => 3-Phospho-D-glycerate. Reaction R00024.
2) 3-Phospho-D-glycerate <=> 3-Phospho-D-glyceroyl phosphate. Reaction R01512 (J7W19_07525), as in step 7 of module M00001.
3) 3-Phospho-D-glyceroyl phosphate <=> D-Glyceraldehyde 3-phosphate. Reaction R01061 (gap, J7W19_27980), as in step 6 of module M00001.
4) D-Glyceraldehyde 3-phosphate <=> Glycerone phosphate. Reaction R01015 (J7W19_07520), as in step 5 of module M00001.
5) D-Glyceraldehyde 3-phosphate + Glycerone phosphate <=> D-Fructose 1,6-bisphosphate. Reaction R01068 (fbaA, J7W19_18905), as in step 4 of module M00001.
6) D-Fructose 1,6-bisphosphate => D-Fructose 6-phosphate. D-Fructose 1,6-bisphosphate + H2O <=> D-Fructose 6-phosphate + Orthophosphate (R00762, EC 3.1.3.11). Catalysed by fructose-1,6-bisphosphatase II: glpX (J7W19_20760).
7) D-Fructose 6-phosphate + D-Glyceraldehyde 3-phosphate <=> D-Erythrose 4-phosphate + D-Xylulose 5-phosphate. Reaction R01067 (J7W19_07480), as in step 8 of module M00004.
8) D-Erythrose 4-phosphate + Glycerone phosphate => Sedoheptulose 1,7-bisphosphate. Sedoheptulose 1,7-bisphosphate <=> Glycerone phosphate + D-Erythrose 4-phosphate (R01829, EC 4.1.2.13). Catalysed by fructose-bisphosphate aldolase, class II: fbaA, J7W19_18905.
9) From the product of step 7: D-Erythrose 4-phosphate + D-Fructose 6-phosphate <=> Sedoheptulose 7-phosphate + D-Glyceraldehyde 3-phosphate. Reaction R08575 (tal, J7W19_24635), as in step 7 of module M00004.
10) From the product of step 8: Sedoheptulose 1,7-bisphosphate => Sedoheptulose 7-phosphate. Reaction R01845.
11) Sedoheptulose 7-phosphate + D-Glyceraldehyde 3-phosphate <=> D-Ribose 5-phosphate + D-Xylulose 5-phosphate. Reaction R01641 (J7W19_07480), as in step 6 of module M00004.
12) D-Ribose 5-phosphate <=> D-Ribulose 5-phosphate. Reaction R01056 (J7W19_10700), as in step 5 of module M00004.
13) From the product of step 11: D-Xylulose 5-phosphate <=> D-Ribulose 5-phosphate. Reaction R01529 (rpe), as in step 4 of module M00004.
14) D-Ribulose 5-phosphate => D-Ribulose 1,5-bisphosphate. Reaction R01523.

Reductive citrate cycle (Arnon-Buchanan cycle) (module M00173, partly present)
1) Acetyl-CoA <=> Pyruvate. 2 Reduced ferredoxin + Acetyl-CoA + CO2 + 2 H+ <=> 2 Oxidized ferredoxin + Pyruvate + CoA (R01196, EC 1.2.7.11). Catalysed by 2-oxoglutarate/2-oxoacid ferredoxin oxidoreductase subunit alpha: J7W19_14205; 2-oxoglutarate/2-oxoacid ferredoxin oxidoreductase subunit beta: J7W19_14210.
2) Pyruvate => Phosphoenolpyruvate. ATP + Pyruvate + Orthophosphate <=> AMP + Phosphoenolpyruvate + Diphosphate (R00206, EC 2.7.9.1). Catalysed by pyruvate, orthophosphate dikinase: J7W19_03515, J7W19_10050.
3) Phosphoenolpyruvate => Oxaloacetate. Orthophosphate + Oxaloacetate <=> H2O + Phosphoenolpyruvate + CO2 (R00345, EC 4.1.1.31). Catalysed by phosphoenolpyruvate carboxylase: ppc (J7W19_12810).
4) Oxaloacetate <=> (S)-Malate. Reaction R00342 (J7W19_19765), as in step 7 of module M00011.
5) (S)-Malate <=> Fumarate. Reaction R01082 (J7W19_20745, J7W19_20735), as in step 6 of module M00011.
6) Fumarate <=> Succinate. Reaction R02164 (J7W19_11060, J7W19_19980, J7W19_20870, J7W19_11065, J7W19_19975, J7W19_20865, J7W19_19985), as in step 5 of module M00011.
7) Succinate <=> Succinyl-CoA. Reaction R00405 (sucD, sucC), as in step 4 of module M00011.
8) Succinyl-CoA <=> 2-Oxoglutarate. Reaction R01197 (J7W19_14205, J7W19_14210), as in the alternative to steps 1-2 of module M00011.
9) 2-Oxoglutarate <=> Isocitrate. Reaction R00267 (J7W19_28050), as in step 3 of module M00010.
10) Isocitrate => cis-Aconitate. Reaction R01900 (acnA), as in step 3 of module M00012.
11) cis-Aconitate => Citrate. Reaction R01325 (acnA), as in step 2 of module M00012.
12) Citrate => (3S)-Citryl-CoA. Reaction R01322.
13) (3S)-Citryl-CoA => Oxaloacetate + Acetyl-CoA. Reaction R00354.

Further reactions
Acetyl-CoA => Malonyl-CoA. ATP + Acetyl-CoA + HCO3- <=> ADP + Orthophosphate + Malonyl-CoA (R00742, EC 6.4.1.2). Catalysed by acetyl-CoA/propionyl-CoA/long-chain acyl-CoA carboxylase, biotin carboxylase, biotin carboxyl carrier protein: J7W19_20320.
3-Hydroxypropionyl-CoA => Propenoyl-CoA. 3-Hydroxypropionyl-CoA <=> Propenoyl-CoA + H2O (R03045, EC 4.2.1.17). Catalysed by 3-hydroxyacyl-CoA dehydrogenase / enoyl-CoA hydratase / 3-hydroxybutyryl-CoA epimerase: J7W19_27095.
Crotonoyl-CoA <=> (S)-3-Hydroxybutanoyl-CoA. (S)-3-Hydroxybutanoyl-CoA <=> Crotonoyl-CoA + H2O (R03026, EC 4.2.1.17). Catalysed by 3-hydroxyacyl-CoA dehydrogenase / enoyl-CoA hydratase / 3-hydroxybutyryl-CoA epimerase: J7W19_27095.
(S)-3-Hydroxybutanoyl-CoA <=> Acetoacetyl-CoA. (S)-3-Hydroxybutanoyl-CoA + NAD+ <=> Acetoacetyl-CoA + NADH + H+ (R01975, EC 1.1.1.35). Catalysed by 3-hydroxyacyl-CoA dehydrogenase / enoyl-CoA hydratase / 3-hydroxybutyryl-CoA epimerase: J7W19_27095.
Acetoacetyl-CoA <=> Acetyl-CoA. 2 Acetyl-CoA <=> CoA + Acetoacetyl-CoA (R00238, EC 2.3.1.9). Catalysed by acetyl-CoA C-acetyltransferase: J7W19_12535, J7W19_22385, J7W19_27090.
Crotonoyl-CoA => (2S)-Ethylmalonyl-CoA. (2S)-Ethylmalonyl-CoA + NADP+ <=> Crotonoyl-CoA + CO2 + NADPH + H+ (R09291, EC 1.3.1.85). Catalysed by crotonyl-CoA carboxylase/reductase: ccrA (J7W19_12560).
(2S)-Ethylmalonyl-CoA <=> (2R)-Ethylmalonyl-CoA (R09979, EC 5.1.99.1). Catalysed by methylmalonyl-CoA/ethylmalonyl-CoA epimerase: mce.
(2R)-Ethylmalonyl-CoA <=> (2S)-Methylsuccinyl-CoA (R09292, EC 5.4.99.63). Catalysed by ethylmalonyl-CoA mutase: J7W19_26400.
Hydrogen peroxide => Oxygen. 2 Hydrogen peroxide <=> Oxygen + 2 H2O (R00009, EC 1.11.1.6). Catalysed by catalase: J7W19_01755, J7W19_20715, J7W19_21530.
Glycine => L-Serine. 5,10-Methylenetetrahydrofolate + Glycine + H2O <=> Tetrahydrofolate + L-Serine (R00945, EC 2.1.2.1). Catalysed by glycine hydroxymethyltransferase: J7W19_22225, J7W19_22760.
D-Glycerate => 3-Phospho-D-glycerate. ATP + D-Glycerate <=> ADP + 3-Phospho-D-glycerate (R01514, EC 2.7.1.31). Catalysed by D-glycerate 3-kinase: J7W19_30310.
(S)-Malate <=> Pyruvate. (S)-Malate + NAD+ <=> Pyruvate + CO2 + NADH + H+ (R00214, EC 1.1.1.38). Catalysed by malate dehydrogenase (oxaloacetate-decarboxylating): J7W19_12010, J7W19_21860.
Acetate => Acetyl-CoA. ATP + Acetate + CoA <=> AMP + Diphosphate + Acetyl-CoA (R00235, EC 6.2.1.1). Catalysed by acetyl-CoA synthetase: acs (J7W19_17460), J7W19_25515.
10-Formyltetrahydrofolate => 5,10-Methenyltetrahydrofolate. 5,10-Methenyltetrahydrofolate + H2O <=> 10-Formyltetrahydrofolate + H+ (R01655, EC 3.5.4.9). Catalysed by methylenetetrahydrofolate dehydrogenase (NADP+) / methenyltetrahydrofolate cyclohydrolase: J7W19_19740.
5,10-Methenyltetrahydrofolate => 5,10-Methylenetetrahydrofolate. 5,10-Methylenetetrahydrofolate + NADP+ <=> 5,10-Methenyltetrahydrofolate + NADPH (R01220, EC 1.5.1.5). Catalysed by methylenetetrahydrofolate dehydrogenase (NADP+) / methenyltetrahydrofolate cyclohydrolase: J7W19_19740.
5,10-Methylenetetrahydrofolate => 5-Methyltetrahydrofolate. 5-Methyltetrahydrofolate + NAD+ <=> 5,10-Methylenetetrahydrofolate + NADH + H+ (R07168, EC 1.5.1.54). Catalysed by methylenetetrahydrofolate reductase (NADH): metF (J7W19_08250).
3-Oxopropanoate => Acetyl-CoA. 3-Oxopropanoate + CoA + NAD+ <=> Acetyl-CoA + CO2 + NADH + H+ (R00705, EC 1.2.1.18, 1.2.1.27). Catalysed by malonate-semialdehyde dehydrogenase (acetylating) / methylmalonate-semialdehyde dehydrogenase: J7W19_11200, J7W19_27700.
3-Oxopropanoate => Acetyl-CoA. 3-Oxopropanoate + CoA + NADP+ <=> Acetyl-CoA + CO2 + NADPH + H+ (R00706, EC 1.2.1.18). Catalysed by malonate-semialdehyde dehydrogenase (acetylating) / methylmalonate-semialdehyde dehydrogenase: J7W19_11200, J7W19_27700.
2-Dehydro-3-deoxy-6-phospho-D-gluconate <=> D-Glyceraldehyde 3-phosphate + Pyruvate (R05605, EC 4.1.2.14). Catalysed by 2-dehydro-3-deoxyphosphogluconate aldolase / (4S)-4-hydroxy-2-oxoglutarate aldolase: J7W19_25800.
O-Acetyl-L-serine + Hydrogen sulfide => L-Cysteine. O-Acetyl-L-serine + Hydrogen sulfide <=> L-Cysteine + Acetate (R00897, EC 2.5.1.47). Catalysed by cysteine synthase: J7W19_00050.
D-Ribose 5-phosphate <=> 5-Phospho-alpha-D-ribose 1-diphosphate. ATP + D-Ribose 5-phosphate <=> AMP + 5-Phospho-alpha-D-ribose 1-diphosphate (R01049, EC 2.7.6.1). Catalysed by ribose-phosphate pyrophosphokinase: J7W19_12795.
L-Glutamate => L-threo-3-Methylaspartate. L-threo-3-Methylaspartate <=> L-Glutamate (R00262, EC 5.4.99.1). Catalysed by methylaspartate mutase sigma subunit: J7W19_32100; methylaspartate mutase epsilon subunit: J7W19_32095.
(Z)-But-2-ene-1,2,3-tricarboxylate <=> (2S,3R)-3-Hydroxybutane-1,2,3-tricarboxylate. (2S,3R)-3-Hydroxybutane-1,2,3-tricarboxylate <=> (Z)-But-2-ene-1,2,3-tricarboxylate + H2O (R04425, EC 4.2.1.99). Catalysed by aconitate hydratase A / 2-methylisocitrate dehydratase: acnA.
Pyruvate => Acetyl-CoA. Pyruvate + CoA + NAD+ <=> Acetyl-CoA + CO2 + NADH + H+ (R00209, EC 1.2.1.104). Catalysed by pyruvate dehydrogenase E1 component: aceE (J7W19_04525), aceE (J7W19_09795); dihydrolipoyl dehydrogenase: lpdA; pyruvate dehydrogenase E2 component (dihydrolipoyllysine-residue acetyltransferase): sucB (J7W19_08660).
Crotonoyl-CoA => Butanoyl-CoA. Butanoyl-CoA + NADP+ <=> Crotonoyl-CoA + NADPH + H+ (R09738, EC 1.3.1.86). Catalysed by crotonyl-CoA reductase: ccrA (J7W19_26405).
(S)-3-Hydroxybutanoyl-CoA <=> Acetoacetyl-CoA. (S)-3-Hydroxybutanoyl-CoA + NADP+ <=> Acetoacetyl-CoA + NADPH + H+ (R01976, EC 1.1.1.157). Catalysed by 3-hydroxybutyryl-CoA dehydrogenase: J7W19_05655, J7W19_15765, J7W19_22310, J7W19_26515.
2-Oxoglutarate => Succinyl-CoA. 2-Oxoglutarate + CoA + NAD+ <=> Succinyl-CoA + CO2 + NADH + H+ (R08549, EC 1.2.1.105). Catalysed by dihydrolipoyl dehydrogenase: lpdA; multifunctional 2-oxoglutarate metabolism enzyme: J7W19_21955.
alpha-D-Glucose 6-phosphate <=> beta-D-Fructose 6-phosphate (R02740, EC 5.3.1.9). Catalysed by glucose-6-phosphate isomerase: pgi.
L-Serine => Ammonia + Pyruvate. L-Serine <=> Pyruvate + Ammonia (R00220, EC 4.3.1.17, 4.3.1.19). Catalysed by L-serine dehydratase: J7W19_22755; threonine dehydratase: J7W19_11160, J7W19_20465.
Ammonia => Carbamoyl phosphate. ATP + Ammonia + HCO3- <=> ADP + Carbamoyl phosphate + H2O (R00150, EC 2.7.2.2). Catalysed by carbamate kinase: arcC (J7W19_00540).
D-Gluconic acid => 6-Phospho-D-gluconate. ATP + D-Gluconic acid <=> ADP + 6-Phospho-D-gluconate (R01737, EC 2.7.1.12). Catalysed by gluconokinase: J7W19_02075, J7W19_20065.
Formaldehyde => Formate. S-(Hydroxymethyl)glutathione + NAD+ <=> S-Formylglutathione + NADH + H+ (R06983, EC 1.1.1.284). Catalysed by S-(hydroxymethyl)glutathione dehydrogenase / alcohol dehydrogenase: J7W19_06370.

Modules complete in this genome
Serine biosynthesis, glycerate-3P => serine (M00020)
Citrate cycle, first carbon oxidation, oxaloacetate => 2-oxoglutarate (M00010)
Citrate cycle, second carbon oxidation, 2-oxoglutarate => oxaloacetate (M00011)
Glyoxylate cycle (M00012)
Glycolysis, core module involving three-carbon compounds (M00002)
Pentose phosphate pathway (Pentose phosphate cycle) (M00004)
PRPP biosynthesis, ribose-5P => PRPP (M00005)
Pentose phosphate pathway, oxidative phase, glucose-6P => ribulose-5P (M00006)
Glycolysis (Embden-Meyerhof pathway), glucose => pyruvate (M00001)
Pentose phosphate pathway, non-oxidative phase, fructose-6P => ribose-5P (M00007)
Propanoyl-CoA metabolism, propanoyl-CoA => succinyl-CoA (M00741)
Glycine cleavage system (M00621)
Phosphate acetyltransferase-acetate kinase pathway, acetyl-CoA => acetate (M00579)
CAM (Crassulacean acid metabolism), dark (M00168)
Pyruvate oxidation, pyruvate => acetyl-CoA (M00307)
